One subsystem of 1639.993 (emmamglass/PATHGENN), a genome-scale metabolic model of Listeria monocytogenes: 15 reactions and 14 genes.
The model file names no subsystems; reactions are grouped by the subsystem or pathway that their identifiers have in BiGG, VMH, KEGG or MetaCyc, so a group may be only a fragment of its pathway.
Identifiers like lki:LKI_09915 are KEGG genes, often of other species, which seem to stand in for this genome's matching genes.

reaction | equation | compartment | EC | gene rule | PMID
5-Formyltetrahydrofolate Cyclo-Ligase | 5-Formyltetrahydrofolate + ATP → 5-10-Methenyltetrahydrofolate + ADP + Phosphate | cytosol | 6.3.3.2 | lki:LKI_09915 or lmo:lmo1336 or rum:CK1_06990 | -
Methenyltetrahydrofolate Cyclohydrolase | H+ + 10-Formyltetrahydrofolate ⇌ H2O + 5-10-Methenyltetrahydrofolate | cytosol | 3.5.4.9 | pbk:Back11_04660 or lmt:LMRG_00810 | -
Methylenetetrahydrofolate Dehydrogenase (Nadp+) | NADPH + 5-10-Methenyltetrahydrofolate ⇌ NADP + 5-10-Methylenetetrahydrofolate | cytosol | 1.5.1.5 | pbk:Back11_04660 or lmt:LMRG_00810 | -
5-Methyltetrahydrofolate:Nad+ Oxidoreductase | NADH + H+ + 5-10-Methylenetetrahydrofolate ⇌ NAD + 5-Methyltetrahydrofolate | cytosol | 1.5.1.20 | bbar:RHAL1_02630 | -
5,10-methylenetetrahydrofolate reductase (FADH)-(NADP) | NADPH + H+ + 5-10-Methylenetetrahydrofolate ⇌ NADP + 5-Methyltetrahydrofolate | cytosol | 1.5.1.20 | bbar:RHAL1_02630 | -
N2-Formyl-N1-(5-phospho-D-ribosyl)glycinamide formyltransferase | 2 H+ + Tetrahydrofolate + N-Formyl-GAR ⇌ H2O + 5-10-Methenyltetrahydrofolate + GAR | cytosol | 2.1.2.2 | lmt:LMRG_02505 | -
RXN-6321 | H+ + 5-Formyltetrahydrofolate → H2O + 5-10-Methenyltetrahydrofolate | cytosol | 2.1.2.10 | lmt:LMRG_00798 | -
5,6,7,8-Tetrahydrofolate:Nadp+ Oxidoreductase | Folate + 2 NADPH + 2 H+ ⇌ 2 NADP + Tetrahydrofolate | cytosol | 1.5.1.3 | tpt:Tpet_1150 or lmo:lmo1873 | -
5,6,7,8-tetrahydrofolate:NADP+ oxidoreductase | NADP + Tetrahydrofolate ⇌ NADPH + H+ + Dihydrofolate | cytosol | 1.5.1.3 | tpt:Tpet_1150 or lmo:lmo1873 | -
Dihydrofolate:NAD+ oxidoreductase | Dihydrofolate + NAD ⇌ NADH + H+ + Folate | cytosol | 1.5.1.3 | tpt:Tpet_1150 or lmo:lmo1873 | -
5,6,7,8-Tetrahydrofolate:NAD+ oxidoreductase | 2 NAD + Tetrahydrofolate ⇌ 2 NADH + 2 H+ + Folate | cytosol | 1.5.1.3 | tpt:Tpet_1150 or lmo:lmo1873 | -
Dihydrofolate:NADP+ oxidoreductase | NADP + Dihydrofolate ⇌ NADPH + H+ + Folate | cytosol | 1.5.1.3 | tpt:Tpet_1150 or lmo:lmo1873 | -
5,6,7,8-Tetrahydrofolate:NAD+ oxidoreductase | NADH + H+ + Dihydrofolate ⇌ NAD + Tetrahydrofolate | cytosol | 1.5.1.3 | tpt:Tpet_1150 or lmo:lmo1873 | -
10-Formyltetrahydrofolate:L-methionyl-tRNA N-formyltransferase | L-Methionyl-tRNA + 10-Formyltetrahydrofolate ⇌ N-Formylmethionyl-tRNA + H+ + Tetrahydrofolate | cytosol | 2.1.2.9 | lmo:lmo1823 or eat:EAT1b_2867 | -
Formate--Tetrahydrofolate Ligase | ATP + Formate + Tetrahydrofolate ⇌ ADP + Phosphate + 10-Formyltetrahydrofolate | cytosol | 6.3.4.3 | lmt:LMRG_01023 or asac:ATHSA_0965 | -

Genes: lki:LKI_09915, lmo:lmo1336, rum:CK1_06990, tpt:Tpet_1150, lmo:lmo1873, lmo:lmo1823, eat:EAT1b_2867, lmt:LMRG_01023, asac:ATHSA_0965, bbar:RHAL1_02630, lmt:LMRG_00798, pbk:Back11_04660, lmt:LMRG_00810, lmt:LMRG_02505

Subsystem: One carbon pool by folate